# Cardiolipin Biosynthesis CL(14:1(9Z)/18:0/18:1(9Z)/20:4(8Z,11Z,14Z,17Z)) (SMP0097396, PW098419)

Organism: Drosophila melanogaster
Category: Metabolite Pathway / Metabolic

## Description
Cardiolipin (CL) is an important component of the inner mitochondrial membrane where it constitutes about 20% of the total lipid composition. It is essential for the optimal function of numerous enzymes that are involved in mitochondrial energy metabolism (Wikipedia). Cardiolipin biosynthesis occurs mainly in the mitochondria, but there also exists an alternative synthesis route for CDP-diacylglycerol that takes place in the endoplasmic reticulum. This second route may supplement this pathway. All membrane-localized enzymes are coloured dark green in the image. First, dihydroxyacetone phosphate (or glycerone phosphate) from glycolysis is used by the cytosolic enzyme glycerol-3-phosphate dehydrogenase [NAD(+)] to synthesize sn-glycerol 3-phosphate. Second, the mitochondrial outer membrane enzyme glycerol-3-phosphate acyltransferase esterifies an acyl-group to the sn-1 position of sn-glycerol 3-phosphate to form 1-acyl-sn-glycerol 3-phosphate (lysophosphatidic acid or LPA). Third, the enzyme 1-acyl-sn-glycerol-3-phosphate acyltransferase converts LPA into phosphatidic acid (PA or 1,2-diacyl-sn-glycerol 3-phosphate) by esterifying an acyl-group to the sn-2 position of the glycerol backbone. PA is then transferred to the inner mitochondrial membrane to continue cardiolipin synthesis. Fourth, magnesium-dependent phosphatidate cytidylyltransferase catalyzes the conversion of PA into CDP-diacylglycerol. Fifth, CDP-diacylglycerol--glycerol-3-phosphate 3-phosphatidyltransferase synthesizes phosphatidylglycerophosphate (PGP). Sixth, phosphatidylglycerophosphatase and protein-tyrosine phosphatase dephosphorylates PGP to form phosphatidylglycerol (PG). Last, cardiolipin synthase catalyzes the synthesis of cardiolipin by transferring a phosphatidyl group from a second CDP-diacylglycerol to PG. It requires a divalent metal cation cofactor.

## Proteins
Phosphatidate cytidylyltransferase (CdsA-RA, B6IDT4); BcDNA.GH07066 (mino, Q9Y137); 1-acyl-sn-glycerol-3-phosphate acyltransferase (Agpat1, Q9VYJ4); Glycerol-3-phosphate dehydrogenase [NAD(+)], cytoplasmic (Gpdh, Q9VML0); CDP-diacylglycerol--glycerol-3-phosphate 3-phosphatidyltransferase (PL D, Q9VE36); Phosphatidylglycerophosphatase and protein-tyrosine phosphatase 1 (PTPMT1, Q9VCI6); Probable cardiolipin synthase (CMP-forming) (CLS, Q9VBN4)

## Metabolites
CDP-DG(14:1(9Z)/18:0); CDP-DG(18:1(9Z)/20:4(8Z,11Z,14Z,17Z)); CL(14:1(9Z)/18:0/18:1(9Z)/20:4(8Z,11Z,14Z,17Z)); Coenzyme A; Cytidine monophosphate; Cytidine triphosphate; Dihydroxyacetone phosphate; Glycerol 3-phosphate; Hydrogen Ion; LPA(14:1(9Z)/0:0); Myristoleoyl-CoA; NAD; NADH; PA(14:1(9Z)/18:0); PG(14:1(9Z)/18:0); PGP(14:1(9Z)/18:0); Phosphate; Pyrophosphate; Stearoyl-CoA; Water

## Steps
1. NADH + Dihydroxyacetone phosphate + Hydrogen Ion => NAD + Glycerol 3-phosphate; enzyme: Glycerol-3-phosphate dehydrogenase [NAD(+)], cytoplasmic (Gpdh)
2. Myristoleoyl-CoA + Glycerol 3-phosphate => Coenzyme A + LPA(14:1(9Z)/0:0); enzyme: BcDNA.GH07066 (mino)
3. Stearoyl-CoA + LPA(14:1(9Z)/0:0) => Coenzyme A + PA(14:1(9Z)/18:0); enzyme: 1-acyl-sn-glycerol-3-phosphate acyltransferase (Agpat1)
4. Transport: PA(14:1(9Z)/18:0) [Mitochondrial Outer Membrane] => PA(14:1(9Z)/18:0) [Mitochondrial Inner Membrane]
5. Cytidine triphosphate + PA(14:1(9Z)/18:0) => CDP-DG(14:1(9Z)/18:0) + Pyrophosphate; enzyme: Phosphatidate cytidylyltransferase (CdsA-RA); EC 2.7.7.41
6. CDP-DG(14:1(9Z)/18:0) + Glycerol 3-phosphate => Cytidine monophosphate + PGP(14:1(9Z)/18:0); enzyme: CDP-diacylglycerol--glycerol-3-phosphate 3-phosphatidyltransferase (PL D); EC 2.7.8.5
7. PGP(14:1(9Z)/18:0) + Water => PG(14:1(9Z)/18:0) + Phosphate; enzyme: Phosphatidylglycerophosphatase and protein-tyrosine phosphatase 1 (PTPMT1)
8. PG(14:1(9Z)/18:0) + CDP-DG(18:1(9Z)/20:4(8Z,11Z,14Z,17Z)) => Cytidine monophosphate + CL(14:1(9Z)/18:0/18:1(9Z)/20:4(8Z,11Z,14Z,17Z)); enzyme: Probable cardiolipin synthase (CMP-forming) (CLS)

## Linked pathways
Glycolysis via Dihydroxyacetone phosphate

## References
PMID 21676256, PMID 22409430, PMID 21985965, PMID 10731132, PMID 12537568, PMID 12537572